ubiquinol-8 biosynthesis (eukaryotic) in Sphingomonas psychrotolerans
Subsystem of 1327635.0 (lanl/friendlyNets), a genome-scale metabolic model of Sphingomonas psychrotolerans. It holds 3 reactions.
The model file names no subsystems; reactions are grouped by the subsystem or pathway that their identifiers have in BiGG, VMH, KEGG or MetaCyc, so a group may be only a fragment of its pathway.

- NADPH + O2 + H+ + 3-Octaprenyl-4-hydroxybenzoate => 3,4-dihydroxy-5-all-trans-octaprenylbenzoate + H2O + NADP in the cytosol. RXN-9277 (EC 1.14.13.-), no gene assigned.
- S-Adenosyl-L-methionine + 3,4-dihydroxy-5-all-trans-octaprenylbenzoate => S-Adenosyl-homocysteine + H+ + 3-(3,7,11,15,19,23-octamethyltetracosa-2,6,10,14,18,22-hexaenyl) -4-hydroxy-5-methoxy-benzoic acid in the cytosol. 3-octaprenyl-4,5-dihydroxybenzoate methyltransferase (EC 2.1.1.114), no gene assigned.
- 3-(3,7,11,15,19,23-octamethyltetracosa-2,6,10,14,18,22-hexaenyl) -4-hydroxy-5-methoxy-benzoic acid + H+ => CO2 + 2-Octaprenyl-6-methoxyphenol in the cytosol. RXN-9283 (EC 4.1.1.-), no gene assigned.